1382926.3 (emmamglass/PATHGENN): Lysine biosynthesis
Organism: Helicobacter pylori oki828
10 reactions and 12 genes.
The model file names no subsystems; reactions are grouped by the subsystem or pathway that their identifiers have in BiGG, VMH, KEGG or MetaCyc, so a group may be only a fragment of its pathway.
Identifiers like hpyg:HPOKI673_02740 are KEGG genes, often of other species, which seem to stand in for this genome's matching genes.

1. (S)-2,3,4,5-tetrahydropyridine-2,6-dicarboxylate:NAD(P)+ oxidoreductase, EC 1.3.1.26
   tetrahydrodipicolinate + NAD <=> Dihydrodipicolinate + NADH + H+  (cytosol)
   Genes: hpyg:HPOKI673_02740

2. (S)-2,3,4,5-tetrahydropyridine-2,6-dicarboxylate:NAD(P)+ oxidoreductase, EC 1.3.1.26
   NADP + tetrahydrodipicolinate <=> NADPH + H+ + Dihydrodipicolinate  (cytosol)
   Genes: hpyg:HPOKI673_02740

3. N-Succinyl-LL-2,6-diaminoheptanedioate amidohydrolase, EC 3.5.1.18
   N-Succinyl-L-2,6-diaminopimelate + H2O <=> LL-2,6-Diaminopimelate + Succinate  (cytosol)
   Genes: hpye:HPOKI154_01160

4. DAPE, EC 5.1.1.7
   LL-2,6-Diaminopimelate <=> meso-2,6-Diaminopimelate  (cytosol)
   Genes: hpyh:HPOKI828_02885

5. Udp-N-Acetylmuramoyl-L-Alanyl-D-Glutamate:(L)-Meso-2,6-Diaminoheptanedioate Gamma-Ligase (Adp-Forming), EC 6.3.2.13
   meso-2,6-Diaminopimelate + ATP + UDP-N-acetylmuramoyl-L-alanyl-D-glutamate => UDP-N-acetylmuramoyl-L-alanyl-D-gamma-glutamyl-meso-2-6-diaminopimelate + ADP + Phosphate + H+  (cytosol)
   Genes: hpye:HPOKI154_07475

6. UDP-N-acetylmuramoyl-L-alanyl-D-glutamyl-meso-2,6-diaminopimeloyl-D-alanyl-D-alanine synthetase, EC 6.3.2.10, 6.3.2.15
   Ala-Ala + UDP-N-acetylmuramoyl-L-alanyl-D-gamma-glutamyl-meso-2-6-diaminopimelate + ATP <=> UDP-N-acetylmuramoyl-L-alanyl-D-glutamyl-6-carboxy-L-lysyl-D-alanyl- D-alanine + ADP + Phosphate + H+  (cytosol)
   Genes: hmo:HM1_1592 or upv:EJN92_15375 or hpyd:HPOKI128_03515

7. DAP-decarboxylase, EC 4.1.1.20
   H+ + meso-2,6-Diaminopimelate => CO2 + L-Lysine  (cytosol)
   Genes: hpye:HPOKI154_01575

8. N6-(L-1,3-Dicarboxypropyl)-L-Lysine:Nad+ Oxidoreductase (L-Lysine-Forming), EC 1.5.1.7
   Saccharopine + H2O + NAD <=> L-Lysine + NADH + 2-Oxoglutarate + H+  (cytosol)
   Genes: hpyo:HPOK113_1421

9. N-Succinyl-L-2,6-Diaminoheptanedioate:2-Oxoglutarate Amino-Transferase, EC 2.6.1.17
   2-Oxoglutarate + N-Succinyl-L-2,6-diaminopimelate <=> N-Succinyl-L-2-amino-6-oxopimelate + L-Glutamate  (cytosol)
   Genes: suls:Sdiek1_0602 or hcl:NCTC13205_00032

10. Succinyl-Coa:2,3,4,5-Tetrahydropyridine-2,6-Dicarboxylate N-Succinyltransferase, EC 2.3.1.117
   H2O + Succinyl-CoA + tetrahydrodipicolinate <=> N-Succinyl-L-2-amino-6-oxopimelate + CoA  (cytosol)
   Genes: hpyh:HPOKI828_03195